DvH_core_0626_SEED_model (TANG-Wentao/SRP_MetabolicModel): Propanoate metabolism
Organism: an organism or community that the file does not name
4 reactions and 9 genes.
The model file names no subsystems; reactions are grouped by the subsystem or pathway that their identifiers have in BiGG, VMH, KEGG or MetaCyc, so a group may be only a fragment of its pathway.

- Propionate + ATP + CoA → Phosphate + ADP + Propionyl-CoA in the cytosol_0. Propanoate:CoA ligase (ADP-forming) (EC 6.2.1.13), encoded by ((DVU2250 or DVU0748 or DVU2969) and unknown gene) or ((DVU0585 or DVU0373) and unknown gene).
- Phosphate + Propionyl-CoA → CoA + Propionyl phosphate in the cytosol_0. propanoyl CoA phosphate propanoyltransferase (EC 2.3.1.-, 2.3.1.222, 2.3.1.8), encoded by DVU3029.
- ATP + Propionate → Propionyl phosphate + ADP in the cytosol_0. ATP propanoate phosphotransferase (EC 2.7.2.1, 2.7.2.15), encoded by DVU3030.
- CoA + 2-Oxobutyrate → Propionyl-CoA + Formate in the cytosol_0. propanoyl CoA formate C propanoyltransferase (EC 2.3.1.-, 2.3.1.54), encoded by DVU2272 or DVU2824.